Path2Models BMID000000142197: Butirosin and neomycin biosynthesis
Organism: Helicobacter pylori OK113
1 reaction and 1 gene.
The model assigns no subsystems; reactions are grouped by the KEGG pathway of their KEGG reaction, so a group may be only a fragment of its pathway. Arrows are two-way because the pipeline did not curate directions.

- H(+) + beta-D-glucose 6-phosphate(2-) + ADP <-> ATP + D-glucopyranose in the intracellular. ATP:D-glucose 6-phosphotransferase (EC 2.7.1.1, 2.7.1.2), encoded by HPOK113_1063.